# Protein export - Wolbachia endosymbiont of Corcyra cephalonica
KEGG pathway wee03060
Organism: Wolbachia endosymbiont of Corcyra cephalonica (Prokaryotes > Bacteria > Alphaproteobacteria > Wolbachia)
Projected from a reference pathway through KEGG orthologs, so not all of it need apply to this organism.
Class: Genetic Information Processing > Folding, sorting and degradation

[Genes]
* secY (LOK48_01630): preprotein translocase subunit SecY [K03076]
* secE (LOK48_04695): preprotein translocase subunit SecE [K03073]
* secG (LOK48_01395): preprotein translocase subunit SecG [K03075]
* secD (LOK48_02495): protein translocase subunit SecD [K03072]
* secF (LOK48_00010): protein translocase subunit SecF [K03074]
* yajC (LOK48_01370): preprotein translocase subunit YajC [K03210]
* yidC (LOK48_00020): membrane protein insertase YidC [K03217]
* secA (LOK48_06260): preprotein translocase subunit SecA [K03070; EC 7.4.2.8]
* secB (LOK48_05500): protein-export chaperone SecB [K03071]
* ffh (LOK48_05225): signal recognition particle protein [K03106; EC 3.6.5.4]
* ftsY (LOK48_01160): signal recognition particle-docking protein FtsY [K03110]
* LOK48_00265: twin-arginine translocase TatA/TatE family subunit [K03116]
* tatC (LOK48_00735): twin-arginine translocase subunit TatC [K03118]
* lepB (LOK48_01185): signal peptidase I [K03100; EC 3.4.21.89]
* lspA (LOK48_02605): signal peptidase II [K03101; EC 3.4.23.36]
